One subsystem of EMBL GEMs Sinorhizobium fredii HH103, a genome-scale metabolic model of Sinorhizobium fredii HH103: 3 reactions and 4 genes.
The model file names no subsystems; reactions are grouped by the subsystem or pathway that their identifiers have in BiGG, VMH, KEGG or MetaCyc, so a group may be only a fragment of its pathway.

1. HPA permease
   H+ [periplasm] + 3 Hydroxyphenylacetic acid [periplasm] => H+ [cytosol] + 3 Hydroxyphenylacetic acid [cytosol]
   Genes: WP_014330571.1 or WP_014331324.1

2. HPA monooxygenase, EC 1.14.14.9
   H+ + NADH + O2 + 3 Hydroxyphenylacetic acid => H2O + NAD+ + 3-4-Dihydroxyphenylacetate  (cytosol)

3. Phenylacetic acid transport via outer membrane porin
   Phenylacetic acid [extracellular space] <=> Phenylacetic acid [periplasm]
   Genes: WP_014328667.1 or WP_014329974.1

Genes: WP_014330571.1, WP_014331324.1, WP_014328667.1, WP_014329974.1

Subsystem: Aromatic Acid Breakdown